Amino sugar and nucleotide sugar metabolism in Cellulosilyticum lentocellum (strain ATCC 49066 / DSM 5427 / NCIMB 11756 / RHM5)
Subsystem of Path2Models BMID000000142035, a genome-scale metabolic model of Cellulosilyticum lentocellum (strain ATCC 49066 / DSM 5427 / NCIMB 11756 / RHM5). It holds 42 reactions and 62 genes.
The model assigns no subsystems; reactions are grouped by the KEGG pathway of their KEGG reaction, so a group may be only a fragment of its pathway. Arrows are two-way because the pipeline did not curate directions.

- H2O + GDP-4-dehydro-6-deoxy-alpha-D-mannose(2-) ⇌ GDP-alpha-D-mannose in the intracellular. GDP-mannose 4,6-hydro-lyase (GDP-4-dehydro-6-deoxy-D-mannose-forming) (EC 4.2.1.47), encoded by Clole_3816 or MetaCyc_GIWK_3959_MONOMER or MetaCyc_GIWK_3960_MONOMER.
- H(+) + GTP + alpha-D-mannose 1-phosphate(2-) ⇌ diphosphate(3-) + GDP-alpha-D-mannose in the intracellular. GTP:alpha-D-mannose-1-phosphate guanylyltransferase (EC 2.7.7.13), encoded by Clole_3817 or MetaCyc_GIWK_3961_MONOMER.
- H(+) + GDP-alpha-D-mannose + phosphate ⇌ H(+) + GDP(2-) + alpha-D-mannose 1-phosphate(2-) in the intracellular. GDP:D-mannose-1-phosphate guanylyltransferase (EC 2.7.7.22), encoded by Clole_3817.
- alpha-D-mannose 1-phosphate(2-) ⇌ D-mannopyranose 6-phosphate(2-) in the intracellular. D-mannose 6-phosphate 1,6-phosphomutase (EC 5.4.2.8), encoded by MetaCyc_GIWK_3497_MONOMER.
- beta-D-fructofuranose 6-phosphate(2-) ⇌ D-mannopyranose 6-phosphate(2-) in the intracellular. D-mannose-6-phosphate aldose-ketose-isomerase (EC 5.3.1.8), encoded by Clole_3360 or MetaCyc_GIWK_3502_MONOMER.
- H(+) + diphosphate(3-) + UDP-D-glucose(2-) ⇌ H(+) + UTP (3-) + alpha-D-glucose 1-phosphate(2-) in the intracellular. UTP:alpha-D-glucose-1-phosphate uridylyltransferase (EC 2.7.7.9), encoded by Clole_3827 or MetaCyc_GIWK_3971_MONOMER.
- alpha-D-glucose 6-phosphate(2-) ⇌ alpha-D-glucose 1-phosphate(2-) in the intracellular. alpha-D-Glucose 1-phosphate 1,6-phosphomutase (EC 5.4.2.10, 5.4.2.2, 5.4.2.5, 5.4.2.6, 5.4.2.8), encoded by Clole_4133 or MetaCyc_GIWK_4277_MONOMER.
- alpha-D-galactose 1-phosphate(2-) + UDP-D-glucose(2-) ⇌ alpha-D-glucose 1-phosphate(2-) + UDP-alpha-D-galactose in the intracellular. UDP-glucose:alpha-D-galactose-1-phosphate uridylyltransferase (EC 2.7.7.12), encoded by Clole_2066 or Clole_2969 or MetaCyc_GIWK_3083_MONOMER.
- H(+) + diphosphate(3-) + CDP-D-glucose(2-) ⇌ H(+) + CTP(3-) + alpha-D-glucose 1-phosphate(2-) in the intracellular. CTP:alpha-D-glucose-1-phosphate cytidylyltransferase (EC 2.7.7.33), encoded by Clole_1706 or MetaCyc_GIWK_1810_MONOMER.
- H(+) + diphosphate(3-) + CMP-N-acetyl-beta-neuraminate ⇌ N-acetylneuraminate + CTP(3-) in the intracellular. CTP:N-acetylneuraminate cytidylyltransferase (EC 2.7.7.43), encoded by Clole_3570.
- H2O + N-acetyl-alpha-D-mannosamine + phosphoenolpyruvate ⇌ N-acetylneuraminate + phosphate in the intracellular. phosphoenolpyruvate:N-acetyl-D-mannosamine C-(1-carboxyvinyl)transferase (phosphate-hydrolysing, 2-carboxy-2-oxoethyl-forming) (EC 2.5.1.56, 4.1.3.19), encoded by Clole_3572.
- H(+) + diphosphate(3-) + CMP-N-glycoloyl-beta-neuraminate(2-) ⇌ N-glycoloylneuraminate + CTP(3-) in the intracellular. CTP:N-glycoloylneuraminate cytidylyltransferase (EC 2.7.7.43), encoded by Clole_3570.
- H(+) + ATP + alpha-D-glucose 1-phosphate(2-) ⇌ diphosphate(3-) + ADP-D-glucose in the intracellular. ATP:alpha-D-glucose-1-phosphate adenylyltransferase (EC 2.7.7.27), encoded by Clole_1097 or Clole_1098 or MetaCyc_GIWK_1181_MONOMER or MetaCyc_GIWK_1182_MONOMER.
- H(+) + diphosphate(3-) + UDP-N-acetyl-alpha-D-glucosamine(2-) ⇌ H(+) + UTP (3-) + N-acetyl-alpha-D-glucosamine 1-phosphate(2-) in the intracellular. UTP:N-acetyl-alpha-D-glucosamine-1-phosphate uridylyltransferase (EC 2.7.7.23), encoded by Clole_1100 or MetaCyc_GIWK_1184_MONOMER.
- H(+) + CoA + N-acetyl-alpha-D-glucosamine 1-phosphate(2-) ⇌ acetyl-CoA(4-) + alpha-D-glucosamine 1-phosphate(1-) in the intracellular. Acetyl-CoA:D-glucosamine-1-phosphate N-acetyltransferase (EC 2.3.1.157), encoded by Clole_1100 or MetaCyc_GIWK_1184_MONOMER.
- H(+) + CoA + N-acetyl-D-glucosamine 6-phosphate ⇌ acetyl-CoA(4-) + 2-ammonio-2-deoxy-D-glucopyranose 6-phosphate(1-) in the intracellular. acetyl-CoA:D-glucosamine-6-phosphate N-acetyltransferase (EC 2.3.1.4), encoded by Clole_3268.
- L-glutamine zwitterion + beta-D-fructofuranose 6-phosphate(2-) ⇌ 2-ammonio-2-deoxy-D-glucopyranose 6-phosphate(1-) + L-glutamate in the intracellular. L-glutamine:D-fructose-6-phosphate isomerase (deaminating) (EC 2.6.1.16), encoded by Clole_2038 or Clole_2517 or MetaCyc_GIWK_2144_MONOMER.
- H2O + N-acetyl-D-glucosamine 6-phosphate ⇌ acetate + 2-ammonio-2-deoxy-D-glucopyranose 6-phosphate(1-) in the intracellular. N-Acetyl-D-glucosamine-6-phosphate amidohydrolase (EC 3.5.1.25), encoded by Clole_3268 or MetaCyc_GIWK_3393_MONOMER.
- alpha-D-glucosamine 1-phosphate(1-) ⇌ 2-ammonio-2-deoxy-D-glucopyranose 6-phosphate(1-) in the intracellular. D-Glucosamine 1-phosphate 1,6-phosphomutase (EC 5.4.2.10, 5.4.2.2), encoded by Clole_3355 or MetaCyc_GIWK_3497_MONOMER.
- H2O + 2-ammonio-2-deoxy-D-glucopyranose 6-phosphate(1-) ⇌ NH4(+) + beta-D-fructofuranose 6-phosphate(2-) in the intracellular. D-glucosamine-6-phosphate aminohydrolase (ketol isomerizing) (EC 3.5.99.6), encoded by Clole_2517 or Clole_2038.
- beta-D-fructofuranose 6-phosphate(2-) ⇌ alpha-D-glucose 6-phosphate(2-) in the intracellular. alpha-D-Glucose 6-phosphate ketol-isomerase (EC 5.3.1.9), encoded by Clole_1062 or MetaCyc_GIWK_1136_MONOMER.
- 2 H(+) + alpha-D-glucose 6-phosphate(2-) + Protein histidine ⇌ D-glucopyranose + Protein N(pi)-phospho-L-histidine in the intracellular. Protein-N(pai)-phosphohistidine:sugar N(pai)-phosphotransferase (EC 2.7.1.69), encoded by Clole_0765.
- 2 H(+) + 2-ammonio-2-deoxy-D-glucopyranose 6-phosphate(1-) + Protein histidine ⇌ 2-ammonio-2-deoxy-D-glucopyranose + Protein N(pi)-phospho-L-histidine in the intracellular. Protein-N(pai)-phosphohistidine:sugar N(pai)-phosphotransferase (EC 2.7.1.69), encoded by Clole_0311 or Clole_1200.
- H(+) + alpha-D-glucose 6-phosphate(2-) + ADP ⇌ ATP + alpha-D-glucose in the intracellular. ATP:alpha-D-glucose 6-phosphotransferase (EC 2.7.1.1, 2.7.1.2), encoded by Clole_1649.
- an oligophosphate + alpha-D-glucose ⇌ an oligophosphate + alpha-D-glucose 6-phosphate(2-) in the intracellular. Polyphosphate:D-glucose 6-phosphotransferase (EC 2.7.1.63), encoded by Clole_1649.
- H(+) + ADP + beta-D-fructofuranose 6-phosphate(2-) ⇌ beta-D-fructofuranose + ATP in the intracellular. ATP:D-fructose 6-phosphotransferase (EC 2.7.1.1, 2.7.1.4), encoded by Clole_0213 or Clole_3356 or MetaCyc_GIWK_265_MONOMER or MetaCyc_GIWK_3498_MONOMER.
- H(+) + diphosphate(3-) + UDP-alpha-D-galactose ⇌ H(+) + UTP (3-) + alpha-D-galactose 1-phosphate(2-) in the intracellular. UTP:alpha-D-galactose-1-phosphate uridylyltransferase (EC 2.7.7.10), encoded by Clole_2066 or Clole_2969.
- H(+) + alpha-D-galactose 1-phosphate(2-) + ADP ⇌ ATP + D-galactopyranose in the intracellular. ATP:D-galactose 1-phosphotransferase (EC 2.7.1.6), encoded by Clole_2967.
- UDP-D-glucose(2-) ⇌ UDP-alpha-D-galactose in the intracellular. UDP-glucose 4-epimerase (EC 5.1.3.2), encoded by Clole_2968 or MetaCyc_GIWK_3082_MONOMER.
- H2O + UDP-N-acetyl-alpha-D-glucosamine(2-) ⇌ H(+) + UDP + N-acetyl-alpha-D-mannosamine in the intracellular. UDP-N-acetyl-D-glucosamine 2-epimerase (EC 3.2.1.-, 3.2.1.183, 5.1.3.14), encoded by Clole_3629 or MetaCyc_GIWK_3715_MONOMER.
- UDP-N-acetyl-alpha-D-glucosamine(2-) ⇌ UDP-N-acetyl-alpha-D-mannosamine in the intracellular. UDP-N-acetyl-D-glucosamine 2-epimerase (EC 5.1.3.14), encoded by Clole_3629 or MetaCyc_GIWK_3773_MONOMER.
- UDP-N-acetyl-alpha-D-glucosamine(2-) + phosphoenolpyruvate ⇌ UDP-N-acetyl-3-O-(1-carboxylatovinyl)-alpha-D-glucosamine + phosphate in the intracellular. Phosphoenolpyruvate:UDP-N-acetyl-D-glucosamine 1-carboxyvinyl-transferase (EC 2.5.1.7), encoded by Clole_2329 or Clole_3771 or MetaCyc_GIWK_2436_MONOMER or MetaCyc_GIWK_3915_MONOMER.
- H(+) + NADH(2-) + UDP-N-acetyl-3-O-(1-carboxylatovinyl)-alpha-D-glucosamine ⇌ UDP-N-acetyl-alpha-D-muramate + NAD(+) in the intracellular. UDP-N-acetylmuramate:NADP+ oxidoreductase (EC 1.1.1.158), encoded by Clole_2926.
- H2O + UDP-D-glucose(2-) + 2 NAD(+) ⇌ 3 H(+) + 2 NADH(2-) + UDP-alpha-D-glucuronate(3-) in the intracellular. UDP-glucose:NAD+ 6-oxidoreductase (EC 1.1.1.22), encoded by Clole_3792 or MetaCyc_GIWK_3936_MONOMER.
- H(+) + NADH(2-) + CDP-4-dehydro-6-deoxy-D-glucose(2-) ⇌ CDP-4-dehydro-3,6-dideoxy-D-glucose(2-) + H2O + NAD(+) in the intracellular. CDP-4-dehydro-3,6-dideoxy-D-glucose:NAD+ 3-oxydoreductase (EC 1.17.1.1), encoded by Clole_1705.
- H(+) + CDP-4-dehydro-6-deoxy-D-glucose(2-) + NADPH ⇌ CDP-4-dehydro-3,6-dideoxy-D-glucose(2-) + H2O + NADP(+) in the intracellular. CDP-4-dehydro-3,6-dideoxy-D-glucose:NADP+ 3-oxydoreductase (EC 1.17.1.1), encoded by Clole_1705.
- H(+) + UDP-N-acetyl-3-O-(1-carboxylatovinyl)-alpha-D-glucosamine + NADPH ⇌ NADP(+) + UDP-N-acetyl-alpha-D-muramate in the intracellular. UDP-N-acetylmuramate:NADP+ oxidoreductase (EC 1.1.1.158), encoded by Clole_2926 or MetaCyc_GIWK_3040_MONOMER.
- N,N'-diacetylchitobiose + H2O ⇌ 2 N-acetyl-D-glucosamine in the intracellular. chitobiose N-acetylglucosaminohydrolase (EC 3.2.1.52), encoded by Clole_2843.
- CDP-4-dehydro-6-deoxy-D-glucose(2-) + H2O ⇌ CDP-D-glucose(2-) in the intracellular. CDPglucose 4,6-hydro-lyase (EC 4.2.1.45), encoded by Clole_1707 or MetaCyc_GIWK_1811_MONOMER.
- N-acetyl-D-mannosamine-6-phosphate + H2O + phosphoenolpyruvate ⇌ N-acetylneuraminate-9-phosphate + phosphate in the intracellular. phosphoenolpyruvate:N-acetyl-D-mannosamine-6-phosphate C-(1-carboxyvinyl)transferase (phosphate-hydrolysing, 2-carboxy-2-oxoethyl-forming) (EC 2.5.1.56, 2.5.1.57), encoded by Clole_3572.
- H2O + 1,4-beta-D-Xylan ⇌ D-xylose + 1,4-beta-D-Xylan in the intracellular. D-xylose xylohydrolase (EC 3.2.1.37), encoded by Clole_0528.
- H2O + Arabinan ⇌ L-arabinopyranose + Arabinan in the intracellular. alpha-L-arabinan arabinofuranohydrolase (EC 3.2.1.55), encoded by Clole_0528 or Clole_0555 or Clole_3947.